A KEGG organism pathway
Organism: Salinivibrio proteolyticus (Prokaryotes > Bacteria > other Gammaproteobacteria > Salinivibrio)
Genes are placed on KEGG's reference pathway by orthology. The organism may not use every step.

## Reaction sequence 1
1) D-Fructose 6-phosphate => D-Glucosamine 6-phosphate. L-Glutamine + D-Fructose 6-phosphate <=> L-Glutamate + D-Glucosamine 6-phosphate (R00768, EC 2.6.1.16). Catalysed by glutamine---fructose-6-phosphate transaminase (isomerizing): glmS (N7E60_13860).
2) D-Glucosamine 6-phosphate => alpha-D-Glucosamine 1-phosphate. alpha-D-Glucosamine 1-phosphate <=> D-Glucosamine 6-phosphate (R02060, EC 5.4.2.10). Catalysed by phosphoglucosamine mutase: glmM (N7E60_11695).
3) alpha-D-Glucosamine 1-phosphate => N-Acetyl-alpha-D-glucosamine 1-phosphate. Acetyl-CoA + alpha-D-Glucosamine 1-phosphate <=> CoA + N-Acetyl-alpha-D-glucosamine 1-phosphate (R05332, EC 2.3.1.157). Catalysed by bifunctional UDP-N-acetylglucosamine pyrophosphorylase / glucosamine-1-phosphate N-acetyltransferase: glmU (N7E60_13905).
4) N-Acetyl-alpha-D-glucosamine 1-phosphate => UDP-N-acetyl-alpha-D-glucosamine. UTP + N-Acetyl-alpha-D-glucosamine 1-phosphate <=> Diphosphate + UDP-N-acetyl-alpha-D-glucosamine (R00416, EC 2.7.7.23). Catalysed by bifunctional UDP-N-acetylglucosamine pyrophosphorylase / glucosamine-1-phosphate N-acetyltransferase: glmU.
5) UDP-N-acetyl-alpha-D-glucosamine => UDP-N-acetyl-3-(1-carboxyvinyl)-D-glucosamine. Phosphoenolpyruvate + UDP-N-acetyl-alpha-D-glucosamine <=> UDP-N-acetyl-3-(1-carboxyvinyl)-D-glucosamine + Orthophosphate (R00660, EC 2.5.1.7). Catalysed by UDP-N-acetylglucosamine 1-carboxyvinyltransferase: murA (N7E60_01940).
6) UDP-N-acetyl-3-(1-carboxyvinyl)-D-glucosamine => UDP-N-acetylmuramate. UDP-N-acetylmuramate + NAD+ <=> UDP-N-acetyl-3-(1-carboxyvinyl)-D-glucosamine + NADH + H+ (R03191, EC 1.3.1.98). Catalysed by UDP-N-acetylmuramate dehydrogenase: murB (N7E60_13250). Alternatively: UDP-N-acetylmuramate + NADP+ <=> UDP-N-acetyl-3-(1-carboxyvinyl)-D-glucosamine + NADPH + H+ (R03192, EC 1.3.1.98). Catalysed by UDP-N-acetylmuramate dehydrogenase: murB.

## Reaction sequence 2
1) Sedoheptulose 7-phosphate <=> D-glycero-beta-D-manno-Heptose 7-phosphate (R05645, EC 5.3.1.28). Catalysed by D-sedoheptulose 7-phosphate isomerase: lpcA (N7E60_03685).
2) D-glycero-beta-D-manno-Heptose 7-phosphate => D-glycero-beta-D-manno-Heptose 1,7-bisphosphate. ATP + D-glycero-beta-D-manno-Heptose 7-phosphate <=> ADP + D-glycero-beta-D-manno-Heptose 1,7-bisphosphate (R05646, EC 2.7.1.167). Catalysed by D-beta-D-heptose 7-phosphate kinase / D-beta-D-heptose 1-phosphate adenosyltransferase: hldE (N7E60_12180).
3) D-glycero-beta-D-manno-Heptose 1,7-bisphosphate => D-glycero-beta-D-manno-Heptose 1-phosphate. D-glycero-beta-D-manno-Heptose 1,7-bisphosphate + H2O <=> D-glycero-beta-D-manno-Heptose 1-phosphate + Orthophosphate (R05647, EC 3.1.3.82). Catalysed by D-glycero-D-manno-heptose 1,7-bisphosphate phosphatase: gmhB (N7E60_03565).
4) D-glycero-beta-D-manno-Heptose 1-phosphate => ADP-D-glycero-beta-D-manno-heptose. ATP + D-glycero-beta-D-manno-Heptose 1-phosphate <=> Diphosphate + ADP-D-glycero-beta-D-manno-heptose (R05644, EC 2.7.7.70). Catalysed by D-beta-D-heptose 7-phosphate kinase / D-beta-D-heptose 1-phosphate adenosyltransferase: hldE.
5) ADP-D-glycero-beta-D-manno-heptose <=> ADP-L-glycero-beta-D-manno-heptose (R05176, EC 5.1.3.20). Catalysed by ADP-L-glycero-D-manno-heptose 6-epimerase: rfaD (N7E60_00970).

## Reaction sequence 3
1) D-Ribulose 5-phosphate => D-Arabinose 5-phosphate. D-Arabinose 5-phosphate <=> D-Ribulose 5-phosphate (R01530, EC 5.3.1.13). Catalysed by arabinose-5-phosphate isomerase: N7E60_01900.
2) D-Arabinose 5-phosphate => 3-Deoxy-D-manno-octulosonate 8-phosphate. 3-Deoxy-D-manno-octulosonate 8-phosphate + Orthophosphate <=> Phosphoenolpyruvate + D-Arabinose 5-phosphate + H2O (R03254, EC 2.5.1.55). Catalysed by 2-dehydro-3-deoxyphosphooctonate aldolase (KDO 8-P synthase): kdsA (N7E60_04215).
3) 3-Deoxy-D-manno-octulosonate 8-phosphate => 3-Deoxy-D-manno-octulosonate. 3-Deoxy-D-manno-octulosonate 8-phosphate + H2O <=> 3-Deoxy-D-manno-octulosonate + Orthophosphate (R03350, EC 3.1.3.45). Catalysed by 3-deoxy-D-manno-octulosonate 8-phosphate phosphatase (KDO 8-P phosphatase): kdsC (N7E60_01895).
4) 3-Deoxy-D-manno-octulosonate => CMP-3-deoxy-D-manno-octulosonate. CTP + 3-Deoxy-D-manno-octulosonate <=> Diphosphate + CMP-3-deoxy-D-manno-octulosonate (R03351, EC 2.7.7.38). Catalysed by 3-deoxy-manno-octulosonate cytidylyltransferase (CMP-KDO synthetase): kdsB (N7E60_07710).

## Reaction sequence 4
1) UDP-N-acetyl-alpha-D-glucosamine => UDP-2-acetamido-2,6-dideoxy-beta-L-arabino-hexos-4-ulose. UDP-N-acetyl-alpha-D-glucosamine <=> UDP-2-acetamido-2,6-dideoxy-beta-L-arabino-hexos-4-ulose + H2O (R09697, EC 4.2.1.115). Catalysed by UDP-N-acetylglucosamine 4,6-dehydratase: N7E60_09575, pseB (N7E60_09890).
2) UDP-2-acetamido-2,6-dideoxy-beta-L-arabino-hexos-4-ulose <=> UDP-2-acetamido-2,6-dideoxy-beta-L-lyxo-4-hexulose (R12553, EC 1.1.1.367). Catalysed by UDP-2-acetamido-2,6-beta-L-arabino-hexul-4-ose reductase: N7E60_09570.
3) UDP-2-acetamido-2,6-dideoxy-beta-L-lyxo-4-hexulose => UDP-2-acetamido-2,6-dideoxy-beta-L-talose. UDP-2-acetamido-2,6-dideoxy-beta-L-lyxo-4-hexulose + NADPH + H+ <=> UDP-2-acetamido-2,6-dideoxy-beta-L-talose + NADP+ (R12552, EC 1.1.1.367). Catalysed by UDP-2-acetamido-2,6-beta-L-arabino-hexul-4-ose reductase: N7E60_09570.
4) UDP-2-acetamido-2,6-dideoxy-beta-L-talose <=> UDP-N-acetyl-beta-L-fucosamine (R10676, EC 5.1.3.28). Catalysed by UDP-N-acetyl-L-fucosamine synthase: wecB (N7E60_09565).

## Reaction sequence 5
1) D-Fructose 6-phosphate <=> D-Mannose 6-phosphate. D-Mannose 6-phosphate <=> D-Fructose 6-phosphate (R00772, EC 5.3.1.8). Catalysed by mannose-6-phosphate isomerase: manA (N7E60_09390).
2) D-Mannose 6-phosphate <=> D-Mannose 1-phosphate (R01818, EC 5.4.2.8). Catalysed by phosphomannomutase: N7E60_09420.
3) D-Mannose 1-phosphate => GDP-mannose. GTP + D-Mannose 1-phosphate <=> Diphosphate + GDP-mannose (R00885, EC 2.7.7.13). Catalysed by mannose-1-phosphate guanylyltransferase: N7E60_09430.

## Reaction sequence 6
1) GDP-mannose => GDP-4-dehydro-6-deoxy-D-mannose. GDP-mannose <=> GDP-4-dehydro-6-deoxy-D-mannose + H2O (R00888, EC 4.2.1.47). Catalysed by GDPmannose 4,6-dehydratase: gmd (N7E60_09445).
2) GDP-4-dehydro-6-deoxy-D-mannose => GDP-L-fucose. GDP-L-fucose + NADP+ <=> GDP-4-dehydro-6-deoxy-D-mannose + NADPH + H+ (R05692, EC 1.1.1.271). Catalysed by GDP-L-fucose synthase: N7E60_09440.

## Reaction sequence 7 (genes listed for only part of it)
1) D-Glucose 1-phosphate => dTDP-glucose. dTTP + D-Glucose 1-phosphate <=> Diphosphate + dTDP-glucose (R02328, EC 2.7.7.24). Catalysed by glucose-1-phosphate thymidylyltransferase: rfbA (N7E60_09615).
2) dTDP-glucose => dTDP-4-oxo-6-deoxy-D-glucose. dTDP-glucose <=> dTDP-4-oxo-6-deoxy-D-glucose + H2O (R06513, EC 4.2.1.46). Catalysed by dTDP-glucose 4,6-dehydratase: rfbB (N7E60_09620).
3) dTDP-4-oxo-6-deoxy-D-glucose => dTDP-4-amino-4,6-dideoxy-D-galactose. dTDP-4-amino-4,6-dideoxy-D-galactose + 2-Oxoglutarate <=> dTDP-4-oxo-6-deoxy-D-glucose + L-Glutamate (R04438, EC 2.6.1.59). Catalysed by dTDP-4-amino-4,6-dideoxygalactose transaminase: N7E60_09530.
4) dTDP-4-amino-4,6-dideoxy-D-galactose => dTDP-4-acetamido-4,6-dideoxy-alpha-D-galactose. Reaction R10142. No gene is listed for this step.

## Reaction sequence 8 (genes listed for only part of it)
1) alpha-D-Glucose => alpha-D-Glucose 6-phosphate. Reaction R01786 or R02189. No gene is listed for this step.
2) alpha-D-Glucose 6-phosphate => D-Glucose 1-phosphate. D-Glucose 1-phosphate <=> alpha-D-Glucose 6-phosphate (R00959, EC 5.4.2.2). Catalysed by phosphoglucomutase: pgm (N7E60_05080).
3) D-Glucose 1-phosphate => UDP-glucose. UTP + D-Glucose 1-phosphate <=> Diphosphate + UDP-glucose (R00289, EC 2.7.7.9). Catalysed by UTP--glucose-1-phosphate uridylyltransferase: galU (N7E60_01710), galU (N7E60_09325).

## Reaction sequence 9 (genes listed for only part of it)
1) Sedoheptulose 7-phosphate <=> D-glycero-alpha-D-manno-Heptose 7-phosphate (R09769, EC 5.3.1.28). Catalysed by D-sedoheptulose 7-phosphate isomerase: lpcA.
2) D-glycero-alpha-D-manno-Heptose 7-phosphate => D-glycero-alpha-D-manno-Heptose 1,7-bisphosphate. Reaction R09770. No gene is listed for this step.
3) D-glycero-alpha-D-manno-Heptose 1,7-bisphosphate => D-glycero-alpha-D-manno-Heptose 1-phosphate. D-glycero-alpha-D-manno-Heptose 1,7-bisphosphate + H2O <=> D-glycero-alpha-D-manno-Heptose 1-phosphate + Orthophosphate (R09771, EC 3.1.3.83). Catalysed by D-glycero-D-manno-heptose 1,7-bisphosphate phosphatase: gmhB.
4) D-glycero-alpha-D-manno-Heptose 1-phosphate => GDP-D-glycero-alpha-D-manno-heptose. Reaction R09772. No gene is listed for this step.

## Reaction sequence 10 (genes listed for only part of it)
1) 1,6-Anhydro-N-acetyl-beta-muramate => N-Acetylmuramic acid 6-phosphate. ATP + 1,6-Anhydro-N-acetyl-beta-muramate + H2O <=> ADP + N-Acetylmuramic acid 6-phosphate (R12755, EC 2.7.1.170). Catalysed by anhydro-N-acetylmuramic acid kinase: N7E60_14230.
2) N-Acetylmuramic acid 6-phosphate => N-Acetylmuramate. N-Acetylmuramic acid 6-phosphate + H2O <=> N-Acetylmuramate + Orthophosphate (R11785, EC 3.1.3.105). Catalysed by N-acetyl-D-muramate 6-phosphate phosphatase: gph (N7E60_05445).
3) N-Acetylmuramate => N-Acetylmuramic acid alpha-1-phosphate. Reaction R11024. No gene is listed for this step.
4) N-Acetylmuramic acid alpha-1-phosphate => UDP-N-acetylmuramate. Reaction R11025. No gene is listed for this step.

## Further reactions
  UDP-N-acetyl-alpha-D-glucosamine => UDP-2-acetamido-4-dehydro-2,6-dideoxyglucose. UDP-N-acetyl-alpha-D-glucosamine <=> UDP-2-acetamido-4-dehydro-2,6-dideoxyglucose + H2O (R10266, EC 4.2.1.135). Catalysed by UDP-N-acetylglucosamine 4,6-dehydratase: N7E60_09510.
  Pseudaminic acid => CMP-pseudaminic acid. Pseudaminic acid + CTP <=> CMP-pseudaminic acid + Diphosphate (R09843, EC 2.7.7.81). Catalysed by pseudaminic acid cytidylyltransferase: pseF (N7E60_09900).
  UDP-glucose => UDP-glucuronate. UDP-glucose + H2O + 2 NAD+ <=> UDP-glucuronate + 2 NADH + 2 H+ (R00286, EC 1.1.1.22). Catalysed by UDPglucose 6-dehydrogenase: N7E60_09480, N7E60_09635.
  UDP-glucose <=> UDP-alpha-D-galactose (R00291, EC 5.1.3.2). Catalysed by UDP-glucose 4-epimerase: galE (N7E60_09490).
  alpha-D-Glucose 6-phosphate <=> D-Fructose 6-phosphate (R13199, EC 5.3.1.9). Catalysed by glucose-6-phosphate isomerase: pgi (N7E60_12680).

This pathway is Biosynthesis of nucleotide sugars - Salinivibrio proteolyticus.
KEGG pathway spro01250
Class: Pathway map

## Modules complete in this genome
  CMP-KDO biosynthesis, ribulose-5P => CMP-KDO (M00063)
  ADP-LDmanHep biosynthesis, sedoheptulose-7P => ADP-LDmanHep (M00064)
  UDP-L-FucNAc biosynthesis, UDP-GlcNAc => UDP-L-FucNAc (M00923)
  UDP-GlcNAc biosynthesis, prokaryotes, Fru-6P => UDP-GlcNAc (M00909)
  UDP-MurNAc biosynthesis, Fru-6P => UDP-MurNAc (M00995)
  GDP-L-Fuc biosynthesis, GDP-Man => GDP-L-Fuc (M01016)
  GDP-Man biosynthesis, Fru-6P => GDP-Man (M01000)
